EMBL GEMs Ruminococcus flavefaciens ATCC 19208: Glucan Metabolism
Organism: Ruminococcus flavefaciens ATCC 19208
5 reactions and 4 genes.
The model file names no subsystems; reactions are grouped by the subsystem or pathway that their identifiers have in BiGG, VMH, KEGG or MetaCyc, so a group may be only a fragment of its pathway.

reaction | equation | compartment | EC | gene rule | PMID
GLS: Glucan hydrolysis by beta-1,4- and beta-1,3 glucosidase | 3 H2O + Beta-1,3/1,4-glucan (Barley, n=4, Glc beta1->3,4 Glc) => 4 D-Glucose | cytosol | - | L870_RS0101755 or L870_RS0110510 or L870_RS0112680 | -
GLS2: Glucan hydrolysis by beta-1,4- and beta-1,3 glucosidase | 5 H2O + Beta-1,3/1,4-glucan (Barley, n=6, Glc beta1->3,4 Glc) => 6 D-Glucose | cytosol | - | L870_RS0101755 or L870_RS0110510 or L870_RS0112680 | -
GLS2e: Glucan hydrolysis by beta-1,4- and beta-1,3 glucosidase | 249 H2O + Beta-1,3/1,4-glucan (Barley, n=1500, Glc beta1->3,4 Glc) => 250 Beta-1,3/1,4-glucan (Barley, n=6, Glc beta1->3,4 Glc) | extracellular space | - | L870_RS0104805 | -
GLS3e: Glucan hydrolysis by beta-1,4- and beta-1,3 glucosidase | 309 H2O + Beta-1,3/1,4-glucan (Barley, n=1500, Glc beta1->3,4 Glc) => 180 Beta-1,3/1,4-glucan (Barley, n=4, Glc beta1->3,4 Glc) + 130 Beta-1,3/1,4-glucan (Barley, n=6, Glc beta1->3,4 Glc) | extracellular space | - | L870_RS0104805 | -
GLSe: Glucan hydrolysis by beta-1,4- and beta-1,3 glucosidase | 374 H2O + Beta-1,3/1,4-glucan (Barley, n=1500, Glc beta1->3,4 Glc) => 375 Beta-1,3/1,4-glucan (Barley, n=4, Glc beta1->3,4 Glc) | extracellular space | - | L870_RS0104805 | -